Iron uptake and metabolism in an organism or community that the file does not name
Subsystem of SRR9206512.asm1 (Gibbons-Lab/2021_microbiome_course_data), a genome-scale metabolic model of an organism or community that the file does not name. It holds 8 reactions and 3 genes.
The model file names no subsystems; reactions are grouped by the subsystem or pathway that their identifiers have in BiGG, VMH, KEGG or MetaCyc, so a group may be only a fragment of its pathway.

reaction | equation | compartment | EC | gene rule | PMID
Carboxymycobactin secretion  to periplasm | Carboxymycobactin T (R=8 carbon, final carbon is carboxyl group) [cytosol] + H+ [periplasm] → Carboxymycobactin T (R=8 carbon, final carbon is carboxyl group) [periplasm] + H+ [cytosol] | several | - | - | -
Carboxymycobactin secretion  to extracellular | Carboxymycobactin T (R=8 carbon, final carbon is carboxyl group) [periplasm] + H+ [periplasm] → Carboxymycobactin T (R=8 carbon, final carbon is carboxyl group) [extracellular space] + H+ [cytosol] | several | - | - | -
Iron transport from ferric dicitrate via ABC system  periplasm | ATP [cytosol] + Fe(III)dicitrate [periplasm] + H2O [cytosol] → ADP [cytosol] + Fe(III)dicitrate [cytosol] + H+ [cytosol] + Phosphate [cytosol] | several | - | k141_217_21 and k141_217_68 | -
Ferric dicitrate chelation | 2 Citrate + Iron (Fe3+) ⇌ Fe(III)dicitrate | cytosol | - | none (spontaneous) | -
Ferrypioverdine  Pputida specific  Ton dependent transport | Ferrypyoverdine P putida KT2440 specific [extracellular space] + H+ [periplasm] → Ferrypyoverdine P putida KT2440 specific [periplasm] + H+ [cytosol] | several | - | - | -
Ferrypyoverdine  dissociation reduction  Pputida specific | 2 Ferrypyoverdine P putida KT2440 specific + Reduced pyrroloquinoline-quinone ⇌ 2 Fe2+ + 2 H+ + Pyrroloquinoline-quinone + 2 Pyoverdine P putida specific | periplasm | - | - | -
Pyoverdine export system | ATP [cytosol] + H2O [cytosol] + Pyoverdine P putida specific [periplasm] → ADP [cytosol] + H+ [cytosol] + Phosphate [cytosol] + Pyoverdine P putida specific [extracellular space] | several | - | k141_113_77 | -
Ferripyoverdine complex formation  P putida KT2440 specific | Iron (Fe3+) + Pyoverdine P putida specific ⇌ Ferrypyoverdine P putida KT2440 specific | extracellular space | - | none (spontaneous) | -